# Benzoate degradation - Erwinia sp. LJJL01
KEGG pathway erwl00362
Organism: Erwinia sp. LJJL01 (Prokaryotes > Bacteria > Enterobacteria > Erwinia)
The steps and any description are KEGG's general ones. This genome's genes are matched to them by orthology.
Only part of this genome's gene assignments is listed here.
Class: Metabolism > Xenobiotics biodegradation and metabolism

Reactions
  3-Oxoadipyl-CoA => Succinyl-CoA + Acetyl-CoA. Succinyl-CoA + Acetyl-CoA <=> CoA + 3-Oxoadipyl-CoA (R00829, EC 2.3.1.16). Catalysed by acetyl-CoA acyltransferase: fadI (ACLI4M_02630), fadA (ACLI4M_10840).
  3-Hydroxypimeloyl-CoA => 3-Oxopimeloyl-CoA. 3-Hydroxypimeloyl-CoA + NAD+ <=> 3-Oxopimeloyl-CoA + NADH + H+ (R05305, EC 1.1.1.35). Catalysed by 3-hydroxyacyl-CoA dehydrogenase / enoyl-CoA hydratase / 3-hydroxybutyryl-CoA epimerase / enoyl-CoA isomerase: fadB (ACLI4M_10845).
  3-Oxopimeloyl-CoA => Glutaryl-CoA. 3-Oxopimeloyl-CoA + CoA <=> Glutaryl-CoA + Acetyl-CoA (R05586, EC 2.3.1.16). Catalysed by acetyl-CoA acyltransferase: fadI, fadA.
  Crotonoyl-CoA => (S)-3-Hydroxybutanoyl-CoA. (S)-3-Hydroxybutanoyl-CoA <=> Crotonoyl-CoA + H2O (R03026, EC 4.2.1.17). Catalysed by 3-hydroxyacyl-CoA dehydrogenase / enoyl-CoA hydratase / 3-hydroxybutyryl-CoA epimerase / enoyl-CoA isomerase: fadB.
  Acetoacetyl-CoA => Acetyl-CoA. 2 Acetyl-CoA <=> CoA + Acetoacetyl-CoA (R00238, EC 2.3.1.16). Catalysed by acetyl-CoA acyltransferase: fadI, fadA.
